model_red (coltonlloyd/OptAux): Glyoxylate Metabolism
Organism: Escherichia coli str. K-12 substr. MG1655
4 reactions and 4 genes.

- 2 Glyoxylate + H+ => CO2 + 2-Hydroxy-3-oxopropanoate in the cytosol. Glyoxalate carboligase (EC 4.1.1.47), encoded by gcl [b0507].
- (R)-Glycerate + ATP => ADP + H+ + 3-Phospho-D-glycerate in the cytosol. Glycerate kinase (EC 2.7.1.31), encoded by glxK [b0514].
- Glyoxylate + H+ + Nicotinamide adenine dinucleotide - reduced => Glycolate + Nicotinamide adenine dinucleotide in the cytosol. Glycolate dehydrogenase (NAD) (EC 1.1.1.26, 1.1.1.29, 1.1.1.79), encoded by ghrB [b3553] or ghrA [b1033].
- Nicotinamide adenine dinucleotide phosphate - reduced + Glyoxylate + H+ => Glycolate + Nicotinamide adenine dinucleotide phosphate in the cytosol. Glycolate dehydrogenase (NADP) (EC 1.1.1.79), encoded by ghrA [b1033] or ghrB [b3553].